Aminobenzoate degradation in Escherichia coli KTE24
Subsystem of AGORA2 Escherichia coli KTE24, a genome-scale metabolic model of Escherichia coli KTE24, version 2.01. It holds 4 reactions and 7 genes.

1. 4 hydroxybenzoate carboxy lyase phenol forming (4HBZCL)
   4-hydroxybenzoate + H+ ⇌ CO2 + Phenol  (cytosol)
   Genes: WEG_RS20535 or WP_000934926.1

2. 4-Nitrophenyl phosphate phosphohydrolase (4NTPPH2), EC 3.1.3.1, 3.1.3.2, 3.1.3.41
   4-nitrophenyl phosphate(2-) + H2O → H+ + phosphate + 4-Hydroxynitrobenzene, p-Nitrophenol  (cytosol)
   Genes: (WP_000814389.1 or WEG_RS11610) or WP_000114248.1

3. ATP:anthranilate N-adenylyltransferase (AAT)
   anthranilate + ATP ⇌ N-Adenylylanthranilate + Diphosphate  (cytosol)
   Genes: WEG_RS22730

4. Acylamide aminohydrolase (BZAMAH), EC 3.5.1.4
   Benzamide + H2O → benzoate + Ammonium  (cytosol)
   Genes: WEG_RS10760